AGORA2 Lactococcus garvieae 21881: Pyruvate metabolism
Organism: Lactococcus garvieae 21881
19 reactions and 31 genes.
Reactions are grouped by the subsystem they have in other AGORA2 strains.

1. (R)-Acetoin racemase
   (R)-Acetoin <=> (S)-Acetoin  (cytoplasm)
   Genes: WP_019292187.1 or LG21881_RS0106660

2. alcohol dehydrogenase (glycerol), EC 1.1.1.1
   D-Glyceraldehyde + H+ + NADH <=> Glycerol + NAD+  (cytoplasm)
   Genes: LG21881_RS0104475 or WP_029346059.1 or WP_034999378.1
   MetaNetX MNXR68334

3. S lactate acetaldehyde lyase formate forming
   L-lactate => Acetaldehyde + Formate  (cytoplasm)
   Genes: LG21881_RS0107555

4. acetaldehyde dehydrogenase (acetylating), EC 1.2.1.10
   Acetaldehyde + CoA + NAD+ <=> Acetyl-CoA + H+ + NADH  (cytoplasm)
   Genes: LG21881_RS0104475
   MetaNetX MNXR353

5. Acetyl-CoA:carbon-dioxide ligase (ADP-forming), EC 6.4.1.2
   Acetyl-CoA + Carboxybiotin-carboxyl-carrier protein => Holocarboxylase (biotin covalent bound to Lys residue of apoC) + Malonyl-CoA  (cytoplasm)
   Genes: LG21881_RS0105165 and LG21881_RS0105160
   MetaNetX MNXR48676

6. Pyruvate-flavodoxin oxidoreductase (EC 1.2.7.-), EC 1.2.7.1
   Acetyl-CoA + CO2 + Reduced ferredoxin <=> CoA + Oxidized ferredoxin + H+ + Pyruvate  (cytoplasm)
   Genes: LG21881_RS0111395
   MetaNetX MNXR84837

7. 2-Hydroxyethylenedicarboxylate carboxy-lyase (pyruvate-forming)
   CO2 + Pyruvate <=> enol-Oxaloacetate + H+  (cytoplasm)
   Genes: WP_019292501.1

8. 2-aceto-2-hydroxybutanoate synthase, EC 2.2.1.6
   2-Oxobutanoate + H+ + Pyruvate => (S)-2-Aceto-2-hydroxybutanoate + CO2  (cytoplasm)
   Genes: WP_019291695.1
   MetaNetX MNXR76182

9. pyruvate formate lyase, EC 2.3.1.54
   CoA + Pyruvate => Acetyl-CoA + Formate  (cytoplasm)
   Genes: LG21881_RS0109640 or LG21881_RS0108015
   MetaNetX MNXR4175

10. phosphotransacetylase, EC 2.3.1.8
   Acetyl-CoA + phosphate <=> Acetyl phosphate + CoA  (cytoplasm)
   Genes: WP_004256194.1 or LG21881_RS0110005
   MetaNetX MNXR4502

11. acetate kinase, EC 2.7.2.1
   Acetate + ATP <=> Acetyl phosphate + ADP  (cytoplasm)
   Genes: WP_019292239.1 or LG21881_RS0106960 or LG21881_RS0106965 or WP_019292240.1
   MetaNetX MNXR390

12. pyruvate oxidase, EC 1.2.2.2
   H2O + Pyruvate + Ubiquinone-8 => Acetate + CO2 + Ubiquinol-8  (cytoplasm)
   Genes: LG21881_RS0108170
   MetaNetX MNXR55841

13. Pyrophosphate:acetate phosphotransferase
   Acetate + Diphosphate => Acetyl phosphate + phosphate  (cytoplasm)
   Genes: LG21881_RS0109800 or WP_019292689.1
   MetaNetX MNXR8294

14. pyruvate oxidase, EC 1.2.3.3
   H+ + O2 + phosphate + Pyruvate => Acetyl phosphate + CO2 + Hydrogen peroxide  (cytoplasm)
   Genes: WP_014386281.1
   MetaNetX MNXR4372

15. L-Lactate dehydrogenase, irreversible
   2 Ferricytochrome c + L-lactate => 2 Ferrocytochrome C + 2 H+ + Pyruvate  (cytoplasm)
   Genes: LG21881_RS0100755 or LG21881_RS0105700 or LG21881_RS0102345 or I6G86_RS08485 [WP_004258341.1] or WP_019291434.1

16. L-Lactate dehydrogenase (ubiquinone), EC 1.1.2.3
   L-lactate + Ubiquinone-8 => Pyruvate + Ubiquinol-8  (cytoplasm)
   Genes: WP_019291434.1 or I6G86_RS08485 [WP_004258341.1] or LG21881_RS0102345 or LG21881_RS0105700 or LG21881_RS0100755
   MetaNetX MNXR55668

17. L-Lactate dehydrogenase (menaquinone), EC 1.1.2.3
   L-lactate + Menaquinone 8 => Menaquinol 8 + Pyruvate  (cytoplasm)
   Genes: LG21881_RS0105700 or LG21881_RS0100755 or LG21881_RS0102345 or I6G86_RS08485 [WP_004258341.1] or WP_019291434.1
   MetaNetX MNXR69304

18. Hydroxyacylglutathione Hydrolase, EC 3.1.2.6
   H2O + (R)-S-lactoylglutathionate(1-) => Reduced glutathione + H+ + D-lactate  (cytoplasm)
   Genes: LG21881_RS0109470
   Rhea 25248; KEGG R01736; MetaNetX MNXR100353

19. Lactoylglutathione Lyase, EC 4.4.1.5
   Reduced glutathione + methylglyoxal => (R)-S-lactoylglutathionate(1-)  (cytoplasm)
   Genes: WP_019292235.1 or LG21881_RS0106930
   Rhea 19072; KEGG R02530; MetaNetX MNXR100355

Genes: WP_019292501.1, LG21881_RS0104475, LG21881_RS0105165, LG21881_RS0105160, WP_019291695.1, WP_019292239.1, LG21881_RS0106960, LG21881_RS0106965, WP_019292240.1, WP_019292187.1, LG21881_RS0106660, WP_029346059.1, WP_034999378.1, LG21881_RS0109470, LG21881_RS0107555, WP_019292235.1, LG21881_RS0106930, LG21881_RS0100755, LG21881_RS0105700, LG21881_RS0102345, I6G86_RS08485, WP_019291434.1, LG21881_RS0109640, LG21881_RS0108015, LG21881_RS0111395, LG21881_RS0108170, LG21881_RS0109800, WP_019292689.1, WP_004256194.1, LG21881_RS0110005, WP_014386281.1